eciCHO3595_unblocked (LewisLabUCSD/iCHO3K): Propanoate metabolism
Organism: an organism or community that the file does not name
7 reactions and 13 genes.
The model file names no subsystems; reactions are grouped by the subsystem or pathway that their identifiers have in BiGG, VMH, KEGG or MetaCyc, so a group may be only a fragment of its pathway.

- NAD+ + 3-hydroxypropanoate → H+ + NADH + malonate semialdehyde in the mitochondrion. 3-hydroxypropionate dehydrogenase (EC 1.1.1.59), no gene assigned.
- CoA + NAD+ + malonate semialdehyde → acetyl-coa + NADH + co2 in the mitochondrion. methylmalonate-semialdehyde dehydrogenase (malonic semialdehyde), mitochondrial (EC 1.2.1, 1.2.1.18, 1.2.1.27), encoded by G_100754996.
- NAD+ + 2 hydroxybutyrate c4h7o3 ⇌ H+ + NADH + 2-oxobutanoate in the cytosol. 2-Hydroxybutyrate:NAD+ oxidoreductase (EC 1.1.1.27), encoded by G_100689064 or G_100770347 or G_100751959 or G_100769710 or G_100770821 or G_100751672.
- atp c10h12n5o13p3 + CoA + acetoacetate → amp c10h12n5o7p + diphosphate + acetoacetyl-coa in the cytosol. Acetoacetyl-CoA:acetate CoA-transferase (EC 6.2.1.16), encoded by G_100750893.
- atp c10h12n5o13p3 + CoA + propionate (n-c3:0) → amp c10h12n5o7p + diphosphate + propanoyl-coa in the cytosol. acetyl-CoA synthase (propionate) (EC 6.2.1.17), encoded by G_100750893 or G_100752902.
- H+ + acetoacetate → co2 + Acetone in the mitochondrion. Acetoacetate decarboxylation (irreversible), mitochondrial (EC 4.1.1.4), no gene assigned.
- FAD + propanoyl-coa → FADH2 + acryloyl-coa(4-) in the mitochondrion. Propanoyl-CoA:FAD 2,3-oxidoreductase, mitochondrial (EC 1.3.8.7), encoded by G_100751213 or G_100770943 or G_100774097 or G_100766828.